One subsystem of SRR9274671.asm1 (Gibbons-Lab/2021_microbiome_course_data), a genome-scale metabolic model of an organism or community that the file does not name: 5 reactions and 2 genes.
The model file names no subsystems; reactions are grouped by the subsystem or pathway that their identifiers have in BiGG, VMH, KEGG or MetaCyc, so a group may be only a fragment of its pathway.

reaction | equation | compartment | EC | gene rule | PMID
Benzyl alcohol dehydrogenase | Benzyl alcohol + Nicotinamide adenine dinucleotide <=> Benzaldehyde + H+ + Nicotinamide adenine dinucleotide - reduced | cytosol | 1.1.1.1, 1.1.1.21, 1.1.1.90 | k141_28_195 | -
Benzaldehyde dehydrogenase | Benzaldehyde + H2O + Nicotinamide adenine dinucleotide <=> Benzoate + 2 H+ + Nicotinamide adenine dinucleotide - reduced | cytosol | 1.2.1.28, 1.2.1.29 | - | -
Benzoate CoA ligase | ATP + Benzoate + Coenzyme A + 4 H+ => AMP + Benzoyl-CoA + Diphosphate | cytosol | 6.2.1.25 | - | -
Benzoylsuccinyl-CoA thiolase | Coenzyme A + 4 H+ + O-Succinylbenzoyl-CoA <=> Benzoyl-CoA + Succinyl-CoA | cytosol | - | - | -
2-[hydroxy(phenyl)methyl]-succinyl-CoA dehydrogenase | (Hydroxymethylphenyl)succinyl-CoA + Nicotinamide adenine dinucleotide <=> H+ + Nicotinamide adenine dinucleotide - reduced + O-Succinylbenzoyl-CoA | cytosol | - | k141_32_75 | -

Genes: k141_28_195, k141_32_75

Subsystem: Aromatic Compound degradation